A KEGG organism pathway
Organism: Nitrosomonas sp. Is79A3 (Prokaryotes > Bacteria > Betaproteobacteria > Nitrosomonas)
Genes are placed on KEGG's reference pathway by orthology. The organism may not use every step.
Only part of this genome's gene assignments is listed here.

[Reactions]
Palmitoyl-CoA => 3-Dehydrosphinganine. Palmitoyl-CoA + L-Serine <=> 3-Dehydrosphinganine + CoA + CO2 (R01281, EC 2.3.1.50). Catalysed by serine palmitoyltransferase: Nit79A3_0512.

This pathway is Sphingolipid metabolism - Nitrosomonas sp. Is79A3.
KEGG pathway nii00600
Class: Metabolism > Lipid metabolism
